A3M17 (sirno/niche_expansion_data), a genome-scale metabolic model of an organism or community that the file does not name: subsystems with one or two reactions
The model file names no subsystems; reactions are grouped by the subsystem or pathway that their identifiers have in BiGG, VMH, KEGG or MetaCyc, so a group may be only a fragment of its pathway.

Benzoate degradation
- Coenzyme A + 3-Oxoadipyl-CoA -> Acetyl-CoA + Succinyl-CoA in the cytosol. 3-oxoadipyl-CoA thiolase (EC 2.3.1.174), encoded by SEED_fig_6666666_289164_peg_1808 or SEED_fig_6666666_289164_peg_483.

Carbohydrate Metabolism
- (S)-2-Acetolactate + H+ -> CO2 + R Acetoin in the cytosol. Acetolactate decarboxylase (EC 4.1.1.5), encoded by SEED_fig_6666666_289164_peg_4443.

Alternate Carbon, Butanediol Metabolism
- Coenzyme A + Nicotinamide adenine dinucleotide + R Acetoin -> Acetaldehyde + Acetyl-CoA + H+ + Nicotinamide adenine dinucleotide - reduced in the cytosol. Acetoin dehydrogenase, encoded by SEED_fig_6666666_289164_peg_1644 or SEED_fig_6666666_289164_peg_4418.

Nucleotides
- DAMP + DATP <-> 2 DADP in the cytosol. Adenylate kinase (d form), encoded by SEED_fig_6666666_289164_peg_3099.
- ATP + H+ + Sulfate -> Adenosine 5'-phosphosulfate + Diphosphate in the cytosol. Sulfate adenylyltransferase (EC 2.7.7.4), encoded by SEED_fig_6666666_289164_peg_1169 or SEED_fig_6666666_289164_peg_1489 or SEED_fig_6666666_289164_peg_2113.

Thiamine metabolism
- 5-amino-1-(5-phospho-D-ribosyl)imidazole + 2 H+ -> 4-Amino-5-hydroxymethyl-2-methylpyrimidine + Glycolaldehyde + Phosphate in the cytosol. 4 amino 5 hydroxymethyl 2 methylpyrimidine synthetase, no gene assigned.

Purine metabolism (De novo)
- 5-amino-1-(5-phospho-D-ribosyl)imidazole + ATP + CO2 + H2O -> 5-amino-1-(5-phospho-D-ribosyl)imidazole-4-carboxylate + ADP + 2 H+ + Phosphate in the cytosol. Phosphoribosylaminoimidazole carboxylase  ATP dependent, encoded by SEED_fig_6666666_289164_peg_1159 and SEED_fig_6666666_289164_peg_1161.

IMP Biosynthesis
- 5-amino-1-(5-phospho-D-ribosyl)imidazole + CO2 <-> 5-amino-1-(5-phospho-D-ribosyl)imidazole-4-carboxylate + H+ in the cytosol. Phosphoribosylaminoimidazole carboxylase (EC 4.1.1.21), encoded by SEED_fig_6666666_289164_peg_1159 or SEED_fig_6666666_289164_peg_1161 or SEED_fig_6666666_289164_peg_1217.

Stickland Reaction
- 2-Oxoglutarate + D-Alanine <-> D-Glutamate + Pyruvate in the cytosol. D-alanine transaminase (EC 2.6.1.21), encoded by SEED_fig_6666666_289164_peg_4335.

Ubiquinone Biosynthesis
- 2-Demethylmenaquinone 8 + S-Adenosyl-L-methionine + H+ -> S-Adenosyl-L-homocysteine + Menaquinol 8 in the cytosol. S-adenosylmethione:2-demthylmenaquinone methyltransferase (menaquinone 8), encoded by SEED_fig_6666666_289164_peg_1738.

Alanine, aspartate and glutamate metabolism
- L-Aspartate + H+ -> L-Alanine + CO2 in the cytosol. Aspartate 4-decarboxylase (EC 4.1.1.12), encoded by SEED_fig_6666666_289164_peg_881.
- Pyruvate + L-Serine <-> L-Alanine + Hydroxypyruvate in the cytosol. Serine-pyruvate aminotransferase (EC 2.6.1.51), encoded by SEED_fig_6666666_289164_peg_1232.

Respiratory chain
- 2 H+ [cytosol] + 2 Ferricytochrome c-553 [cytosol] + Menaquinol 6 [cytosol] -> 4 H+ [extracellular space] + Menaquinone 6 [cytosol] + 2 Ferrocytochrome c-553 [cytosol]. BC10 new, no gene assigned.
- 3 H+ [cytosol] + Nicotinamide adenine dinucleotide phosphate - reduced [cytosol] + Menaquinone 6 [cytosol] -> Nicotinamide adenine dinucleotide phosphate [cytosol] + 2 H+ [extracellular space] + Menaquinol 6 [cytosol]. NDH 1, encoded by SEED_fig_6666666_289164_peg_228.

Glycine, serine and threonine metabolism
- Betaine aldehyde + H2O + Nicotinamide adenine dinucleotide -> Glycine betaine + 2 H+ + Nicotinamide adenine dinucleotide - reduced in the cytosol. Betaine-aldehyde dehydrogenase (EC 1.2.1.8), encoded by SEED_fig_6666666_289164_peg_3019 or SEED_fig_6666666_289164_peg_3719.
- Glycine + H+ + Lipoylprotein -> CO2 + S Aminomethyldihydrolipoylprotein in the cytosol. Glycine-cleavage complex (EC 1.4.4.2), encoded by SEED_fig_6666666_289164_peg_4418 or (SEED_fig_6666666_289164_peg_3290 and SEED_fig_6666666_289164_peg_4418).

Alternate Carbon and Nitrogen source, Amines and Polyamines Metabolism
- Betaine aldehyde + H2O + Nicotinamide adenine dinucleotide phosphate -> Glycine betaine + 2 H+ + Nicotinamide adenine dinucleotide phosphate - reduced in the cytosol. Betaine-aldehyde dehydrogenase (EC 1.2.1.8), encoded by SEED_fig_6666666_289164_peg_3019 or SEED_fig_6666666_289164_peg_3719.
- H2O + Choline sulfate -> Choline + H+ + Sulfate in the cytosol. CHOLINE-SULFATASE-RXN (EC 3.1.6.6), encoded by SEED_fig_6666666_289164_peg_1309.

ROS Detoxification
- 2 H+ + Hydrogen peroxide + 2 Ferrocytochrome c-553 -> 2 H2O + 2 Ferricytochrome c-553 in the cytosol. CCP (EC 1.11.1.5), encoded by SEED_fig_6666666_289164_peg_3535.

Other function
- Choline + Flavin adenine dinucleotide oxidized -> Betaine aldehyde + Flavin adenine dinucleotide reduced in the cytosol. Choline dehydrogenase  FAD dependent (EC 1.1.99.1), encoded by SEED_fig_6666666_289164_peg_384.

Methanogenesis
- H2O + 2 Ferredoxin (oxidized) 2[4Fe-4S] + Carbon monoxide -> CO2 + 2 H+ + 2 Ferredoxin (reduced) 2[4Fe-4S] in the cytosol. CODH2r, encoded by SEED_fig_6666666_289164_peg_2713 and SEED_fig_6666666_289164_peg_2714 and SEED_fig_6666666_289164_peg_2715.

Folate biosynthesis
- Dihydroneopterin -> Glycolaldehyde + 2 Amino 4 hydroxy 6 hydroxymethyl 7 8 dihydropteridine in the cytosol. Dihydroneopterin aldolase, no gene assigned.
- 4-Aminobenzoate + 2 Amino 4 hydroxy 6 hydroxymethyl 7 8 dihydropteridine -> Dihydropteroate + H2O in the cytosol. Dihydropteroate synthase, encoded by SEED_fig_6666666_289164_peg_3220.

Phenylacetyl-CoA pathway
- Coenzyme A + 2 H2O + 1,2-Dihydroxy-1,2-dihydrophenylacetyl-CoA -> (3S)-3-Hydroxyadipyl-CoA + Acetyl-CoA + H+ + H2 in the cytosol. 1,2-Dihydroxy-1,2-dihydrophenylacetyl-CoA Hydratase/Isomerase/Ketothiolase complex, encoded by SEED_fig_6666666_289164_peg_4165 or (SEED_fig_6666666_289164_peg_1147 and SEED_fig_6666666_289164_peg_4165).

Riboflavin metabolism
- GTP + 3 H2O -> Formate + 2 H+ + Diphosphate + 2 5 Diamino 6 hydroxy 4 5 phosphoribosylamino pyrimidine in the cytosol. GTP cyclohydrolase II, encoded by SEED_fig_6666666_289164_peg_21 or SEED_fig_6666666_289164_peg_2225 or SEED_fig_6666666_289164_peg_3444.
- H+ + H2O + 2 5 Diamino 6 hydroxy 4 5 phosphoribosylamino pyrimidine -> 5-Amino-6-(5'-phosphoribosylamino)uracil + Ammonium in the cytosol. Diaminohydroxyphosphoribosylaminopyrimidine deaminase, encoded by SEED_fig_6666666_289164_peg_3450.

Tetrahydrobiopterin
- H+ + Nicotinamide adenine dinucleotide - reduced + 6,7-Dihydrobiopterin -> Nicotinamide adenine dinucleotide + Tetrahydrobiopterin in the cytosol. 6,7-dihydropteridine reductase (EC 1.5.1.34), no gene assigned.

Methane metabolism
- Formate + Nicotinamide adenine dinucleotide -> CO2 + Nicotinamide adenine dinucleotide - reduced in the cytosol. Formate dehydrogenase (EC 1.2.1.2), encoded by SEED_fig_6666666_289164_peg_1789 or SEED_fig_6666666_289164_peg_2017 or SEED_fig_6666666_289164_peg_3118 or (SEED_fig_6666666_289164_peg_1428 and SEED_fig_6666666_289164_peg_1789) or (SEED_fig_6666666_289164_peg_1789 and SEED_fig_6666666_289164_peg_2017).

Wood Ljungadhl Pathway
- CO2 + H+ + Ferredoxin (reduced form 4:2) -> Formate + Ferredoxin (oxidized form 4:2) in the cytosol. Formate Dehydrogenase(Ferredoxin dependent), encoded by SEED_fig_6666666_289164_peg_2017.

Iron uptake and metabolism
- 2 Flavodoxin semi oxidized + Nicotinamide adenine dinucleotide phosphate - reduced -> 2 Flavodoxin reduced + H+ + Nicotinamide adenine dinucleotide phosphate in the cytosol. Flavodoxin reductase (NADPH), encoded by SEED_fig_6666666_289164_peg_2970 or SEED_fig_6666666_289164_peg_36.

One carbon pool by folate
- 5,6,7,8-Tetrahydrofolate + S Aminomethyldihydrolipoylprotein -> 5,10-Methylenetetrahydrofolate + Ammonium + Dihydrolipolprotein in the cytosol. Glycine cleavage complex (EC 2.1.2.10), encoded by SEED_fig_6666666_289164_peg_2394 or SEED_fig_6666666_289164_peg_3299 or (SEED_fig_6666666_289164_peg_2195 and SEED_fig_6666666_289164_peg_3290).

Membrane Metabolism
- 5 L Glutamyl L alanine -> L-Alanine + 5-Oxoproline in the cytosol. GGLUCT2, no gene assigned.

Purine metabolism
- Guanosine + H2O -> Guanine + D-Ribose in the cytosol. Gnnuc (EC 3.2.2.8), encoded by SEED_fig_6666666_289164_peg_1457.

Glutathione metabolism
- 2 Reduced glutathione + Hydrogen peroxide -> Oxidized glutathione + 2 H2O in the cytosol. Glutathione peridoxase (EC 1.11.1.9), encoded by SEED_fig_6666666_289164_peg_2696.
- ATP + 2 H2O + 5-Oxoproline -> ADP + L-Glutamate + H+ + Phosphate in the cytosol. 5-Oxoproline amidohydrolase (ATP-hydrolysing) (ir) (EC 3.5.2.9), encoded by SEED_fig_6666666_289164_peg_16 or SEED_fig_6666666_289164_peg_17.

Hydrogen production
- H2 + Nicotinamide adenine dinucleotide phosphate -> H+ + Nicotinamide adenine dinucleotide phosphate - reduced in the cytosol. Bidirectional [NiFe] Hydrogenase (EC 1.12.1.5), encoded by SEED_fig_6666666_289164_peg_2018.

Terpenoid backbone biosynthesis
- Hydroxymethylglutaryl CoA C27H39N7O20P3S -> Acetoacetate + Acetyl-CoA in the cytosol. Hydroxymethylglutaryl-CoA lyase (EC 4.1.3.4), encoded by SEED_fig_6666666_289164_peg_251.

Fatty acid elongation
- Acetyl-CoA + 20 H+ + 7 Malonyl-CoA + 14 Nicotinamide adenine dinucleotide phosphate - reduced -> 7 CO2 + 8 Coenzyme A + 6 H2O + Hexadecanoate (n-C16:0) + 14 Nicotinamide adenine dinucleotide phosphate in the cytosol. B-ketoacyl synthetase (palmitate, n-C16:0) (EC 2.3.1.85), encoded by (SEED_fig_6666666_289164_peg_4082 and SEED_fig_6666666_289164_peg_666) or (SEED_fig_6666666_289164_peg_1597 and SEED_fig_6666666_289164_peg_3553 and SEED_fig_6666666_289164_peg_772 and SEED_fig_6666666_289164_peg_777) or (SEED_fig_6666666_289164_peg_1187 and SEED_fig_6666666_289164_peg_1955 and SEED_fig_6666666_289164_peg_3553 and SEED_fig_6666666_289164_peg_772 and SEED_fig_6666666_289164_peg_777).

Channel-type facilitator
- Potassium [cytosol] + H+ [extracellular space] -> H+ [cytosol] + Potassium [extracellular space]. Potassium transport out via proton antiport, encoded by SEED_fig_6666666_289164_peg_309 or SEED_fig_6666666_289164_peg_310 or SEED_fig_6666666_289164_peg_312 or SEED_fig_6666666_289164_peg_313 or SEED_fig_6666666_289164_peg_314.

Starch and sucrose metabolism
- H2O + Maltose -> 2 D-Glucose in the cytosol. Alpha glucosidase (EC 3.2.1.20), encoded by SEED_fig_6666666_289164_peg_99.
- Maltose + Phosphate -> D-Glucose + Beta D Glucose 1 phosphate in the cytosol. Maltose phosphorylase (EC 2.4.1.8), encoded by SEED_fig_6666666_289164_peg_1042.

Photosynthesis
- H+ + Nicotinamide adenine dinucleotide phosphate - reduced + 0.5 O2 -> H2O + Nicotinamide adenine dinucleotide phosphate in the cytosol. Mehler reaction (EC 1.6.3.2), encoded by SEED_fig_6666666_289164_peg_2313.

Inositol phosphate metabolism
- D-Glucose 6-phosphate -> 1D-myo-Inositol 1-phosphate in the cytosol. Myo Inositol 1 phosphate synthase (EC 5.5.1.4), encoded by SEED_fig_6666666_289164_peg_162 or SEED_fig_6666666_289164_peg_2087.

1 2 Propanediol Catabolism
- Coenzyme A + Nicotinamide adenine dinucleotide + Propanal <-> H+ + Nicotinamide adenine dinucleotide - reduced + Propanoyl-CoA in the cytosol. Methylmalonate-semialdehyde dehydrogenase (propanol) (EC 1.2.1.87), encoded by SEED_fig_6666666_289164_peg_3134 or SEED_fig_6666666_289164_peg_4195.

Inositol Metabolism
- Coenzyme A + Malonate semialdehyde + Nicotinamide adenine dinucleotide -> Acetyl-CoA + CO2 + Nicotinamide adenine dinucleotide - reduced in the cytosol. Methylmalonate-semialdehyde dehydrogenase (malonic semialdehyde) (EC 1.2.1.27), encoded by SEED_fig_6666666_289164_peg_3134 or SEED_fig_6666666_289164_peg_4195.

Oxidoreduction of electron transfer metabolites
- 4.5 H+ [cytosol] + Nicotinamide adenine dinucleotide - reduced [cytosol] + Ubiquinone-8 [cytosol] -> Nicotinamide adenine dinucleotide [cytosol] + Ubiquinol-8 [cytosol] + 3.5 H+ [extracellular space]. NADH dehydrogenase (ubiquinone-8 & 3.5 protons) (EC 1.6.5.3), encoded by SEED_fig_6666666_289164_peg_314 or (SEED_fig_6666666_289164_peg_230 and SEED_fig_6666666_289164_peg_234).
- H+ + Nicotinamide adenine dinucleotide phosphate - reduced + Succinyl-CoA <-> Coenzyme A + Nicotinamide adenine dinucleotide phosphate + Succinic semialdehyde in the cytosol. Succinyl-coA reductase (NADPH) (EC 1.2.1.76), encoded by SEED_fig_6666666_289164_peg_2468.

Other
- H+ + Ammonia <-> Ammonium in the cytosol. Ammomnium proton dissociation, spontaneous (no gene).

Biomass and maintenance functions
- ATP + H2O -> ADP + H+ + Phosphate in the cytosol. Nucleoside-triphosphatase (ATP) (EC 3.6.4.9), encoded by SEED_fig_6666666_289164_peg_1745 or SEED_fig_6666666_289164_peg_1965 or SEED_fig_6666666_289164_peg_2159 or SEED_fig_6666666_289164_peg_3923.
- ATP + H2O -> ADP + H+ + Phosphate in the cytosol. ATP maintenance requirement (EC 3.6.1.15, 3.6.1.3, 3.6.1.5), spontaneous (no gene).

ORN transport
- ATP [cytosol] + H2O [cytosol] + Ornithine [extracellular space] -> ADP [cytosol] + H+ [cytosol] + Ornithine [cytosol] + Phosphate [cytosol]. Ornithine transport via ABC system (EC 3.6.3.21), encoded by SEED_fig_6666666_289164_peg_1339 or (SEED_fig_6666666_289164_peg_3430 and SEED_fig_6666666_289164_peg_3433).

Gluconeogenesis
- H+ + Pyruvate + Lipoamide -> CO2 + S-Acetyldihydrolipoamide in the cytosol. Pyruvate dehydrogenase (lipoamide) (EC 1.2.4.1), encoded by SEED_fig_6666666_289164_peg_448 or SEED_fig_6666666_289164_peg_724.
- Coenzyme A + S-Acetyldihydrolipoamide <-> Acetyl-CoA + Dihydrolipoamide in the cytosol. Pyruvate dehydrogenase (dihydrolipoamide) reversible (EC 2.3.1.12), no gene assigned.

Phenylalanine metabolism
- H2 + O2 + Phenylacetyl-CoA -> 1,2-Dihydroxy-1,2-dihydrophenylacetyl-CoA in the cytosol. Phenylacetyl-CoA oxygenase/reductase, encoded by SEED_fig_6666666_289164_peg_65 or SEED_fig_6666666_289164_peg_704.

Homogentisate Pathway
- O2 + L-Phenylalanine + Tetrahydrobiopterin -> H2O + L-Tyrosine + 6,7-Dihydrobiopterin in the cytosol. L-Phenylalanine,tetrahydrobiopterin:oxygen oxidoreductase (4-hydroxylating) Phenylalanine, tyrosine and tryptophan biosynthesis EC:1.14.16.1, encoded by SEED_fig_6666666_289164_peg_1930.

Respiration
- ATP + Diphosphate -> ADP + Inorganic triphosphate in the cytosol. Polyphosphate kinase, encoded by SEED_fig_6666666_289164_peg_2944.
- ATP + Phosphate -> ADP + Diphosphate in the cytosol. Polyphosphate kinase, encoded by SEED_fig_6666666_289164_peg_2944.

Alternate Carbon source
- H2O + Raffinose -> D-Fructose + Melibiose in the periplasm. Raffinose hydrolase (EC 3.2.1.26), no gene assigned.

Secondary transporters
- H+ [extracellular space] + D-Sorbitol [extracellular space] -> H+ [cytosol] + D-Sorbitol [cytosol]. D sorbitol transport in via proton symport, no gene assigned.

SUCC transport
- ATP [cytosol] + H2O [cytosol] + Succinate [extracellular space] -> ADP [cytosol] + H+ [cytosol] + Phosphate [cytosol] + Succinate [cytosol]. Succinate transport via ABC system, encoded by SEED_fig_6666666_289164_peg_2580.

Cofactor and Prosthetic Group Metabolism
- Hydrogen peroxide + Reduced thioredoxin -> 2 H2O + Oxidized thioredoxin in the cytosol. Hydrogen peroxide reductase (thioredoxin) (EC 1.11.1.16), encoded by (SEED_fig_6666666_289164_peg_2221 and SEED_fig_6666666_289164_peg_730) or (SEED_fig_6666666_289164_peg_3985 and SEED_fig_6666666_289164_peg_730).

Pyrimidine metabolism
- DUMP + H+ + 5,10-Methylenetetrahydrofolate + Nicotinamide adenine dinucleotide phosphate - reduced -> DTMP + Nicotinamide adenine dinucleotide phosphate + 5,6,7,8-Tetrahydrofolate in the cytosol. Thymidylate synthase (FAD dependent) (EC 2.1.1.148), encoded by SEED_fig_6666666_289164_peg_403.

Tryptophan metabolism
- 2-Oxoglutarate + L-Tryptophan <-> L-Glutamate + Indolepyruvate in the cytosol. Tryptophan transaminase (EC 2.6.1.27), encoded by SEED_fig_6666666_289164_peg_1595 or SEED_fig_6666666_289164_peg_2173 or SEED_fig_6666666_289164_peg_3729 or SEED_fig_6666666_289164_peg_4104 or SEED_fig_6666666_289164_peg_4274 or SEED_fig_6666666_289164_peg_571.

UREA CYCLE
- 2 H+ + H2O + Urea -> CO2 + 2 Ammonium in the cytosol. Urease (EC 3.5.1.5), no gene assigned.

Transport, ABC system
- ATP [cytosol] + H2O [cytosol] + Urea [periplasm] -> ADP [cytosol] + H+ [cytosol] + Phosphate [cytosol] + Urea [cytosol]. Urea transport via ABC system (periplasm), encoded by SEED_fig_6666666_289164_peg_3252 and SEED_fig_6666666_289164_peg_3254 and SEED_fig_6666666_289164_peg_3255 and SEED_fig_6666666_289164_peg_4077 and SEED_fig_6666666_289164_peg_55.